One subsystem of Rpom_05 (C-CoMP-STC/rpom-fba), a genome-scale metabolic model of an organism or community that the file does not name: 4 reactions and 4 genes.

reaction | equation | compartment | EC | gene rule | PMID
Acetyl-CoA:L-glutamate N-acetyltransferase | acetyl-CoA + L-glutamate → N-acetyl-L-glutamate + CoA + H+ | cytosol | 2.3.1.1 | argJ | -
ATP:N-acetyl-L-glutamate 5-phosphotransferase | N-acetyl-L-glutamate + ATP → N-acetylglutamyl-phosphate + ADP | cytosol | 2.7.2.8 | argB | -
N-Acetyl-L-glutamate-5-semialdehyde:NADP+ 5-oxidoreductase | N-acetylglutamyl-phosphate + NADPH + H+ → N-acetyl-L-glutamate 5-semialdehyde + NADP+ + phosphate | cytosol | 1.2.1.38 | argC or argC | -
N2-Acetyl-L-ornithine:2-oxoglutarate aminotransferase | N-acetyl-L-glutamate 5-semialdehyde + L-glutamate → 2-oxoglutarate + N-acetyl-L-ornithine | cytosol | 2.6.1.11 | SPO0962 | -

Genes: argB, SPO0962, argC, argJ

Subsystem: ['ARGSYNBSUB-PWY', 'ARGSYN-PWY', 'GLUTORN-PWY']